One subsystem of Generated by homology with MetaCyc database (JunGeng/Microbiota-D3), a genome-scale metabolic model of Blautia hansenii DSM 20583: 3 reactions and 1 gene.

1. geranyl pyrophosphate synthase;dimethylallyltransferase;geranylpyrophosphate synthase;geranyl diphosphate synthase;dimethylallyltranstransferase, EC 2.5.1.1
   dimethylallyl diphosphate + isopentenyl diphosphate → geranyl diphosphate + diphosphate  (system)
   Genes: CGC63_RS10635 [WP_003019911.1]
   Rhea 22408; KEGG R01658

2. farnesyl diphosphate synthase;omega,E,E-farnesyl diphosphate synthase;farnesyl pyrophosphate synthase, EC 2.5.1.10
   isopentenyl diphosphate + geranyl diphosphate → (2E,6E)-farnesyl diphosphate + diphosphate  (system)
   Genes: CGC63_RS10635 [WP_003019911.1]
   Rhea 19361; KEGG R02003

3. geranylgeranyl pyrophosphate synthase;geranylgeranyl diohosphate synthase;geranylgeranyl diphosphate synthase;omega,E,E,E-geranyl-geranyl diphosphate synthase;farnesyltranstransferase;fusicoccadiene synthase, EC 2.5.1.29
   isopentenyl diphosphate + (2E,6E)-farnesyl diphosphate → geranylgeranyl diphosphate + diphosphate  (system)
   Genes: CGC63_RS10635 [WP_003019911.1]
   Rhea 17654; KEGG R02061

Subsystem: stellatic acid biosynthesis